SRR9206189.asm1 (Gibbons-Lab/2021_microbiome_course_data): Tyrosine, Tryptophan, and Phenylalanine Metabolism
Organism: an organism or community that the file does not name
21 reactions and 28 genes.
The model file names no subsystems; reactions are grouped by the subsystem or pathway that their identifiers have in BiGG, VMH, KEGG or MetaCyc, so a group may be only a fragment of its pathway.

1. 3-deoxy-D-arabino-heptulosonate 7-phosphate synthetase (DDPA), EC 2.5.1.54
   D-Erythrose 4-phosphate + H2O + Phosphoenolpyruvate => 2-Dehydro-3-deoxy-D-arabino-heptonate 7-phosphate + Phosphate  (cytosol)
   Genes: k141_46_100

2. 3-dehydroquinate synthase (DHQS), EC 4.2.3.4
   2-Dehydro-3-deoxy-D-arabino-heptonate 7-phosphate => 3-Dehydroquinate + Phosphate  (cytosol)
   Genes: k141_104_53 or k141_20_168

3. 3-dehydroquinate dehydratase, irreversible (DHQTi), EC 4.2.1.10
   3-Dehydroquinate => 3-Dehydroshikimate + H2O  (cytosol)
   Genes: k141_117_19 or k141_20_168 or k141_37_16

4. Shikimate dehydrogenase (SHK3Dr), EC 1.1.1.25, 1.1.1.282
   3-Dehydroshikimate + H+ + NADPH <=> NADP+ + Shikimate  (cytosol)
   Genes: k141_18_20 or k141_20_168

5. Shikimate kinase (SHKK), EC 2.7.1.71
   ATP + Shikimate => ADP + H+ + Shikimate 5-phosphate  (cytosol)
   Genes: k141_104_53 or k141_125_21 or k141_20_168

6. 3-phosphoshikimate 1-carboxyvinyltransferase (PSCVT), EC 2.5.1.19
   Phosphoenolpyruvate + Shikimate 5-phosphate <=> 5-O-(1-Carboxyvinyl)-3-phosphoshikimate + Phosphate  (cytosol)
   Genes: k141_20_168

7. Chorismate synthase (CHORS), EC 4.2.3.5
   5-O-(1-Carboxyvinyl)-3-phosphoshikimate => Chorismate + Phosphate  (cytosol)
   Genes: k141_99_250

8. Anthranilate synthase (ANS), EC 4.1.3.27
   Chorismate + L-Glutamine => Anthranilate + L-Glutamate + H+ + Pyruvate  (cytosol)
   Genes: k141_15_4 or k141_15_5 or (k141_15_4 and k141_15_5) or (k141_15_4 and k141_15_6)

9. Anthranilate phosphoribosyltransferase (ANPRT), EC 2.4.2.18
   Anthranilate + 5-Phospho-alpha-D-ribose 1-diphosphate => Diphosphate + N-(5-Phospho-D-ribosyl)anthranilate  (cytosol)
   Genes: k141_15_4 or k141_15_5 or k141_15_6

10. Phosphoribosylanthranilate isomerase (irreversible) (PRAIi), EC 5.3.1.24
   N-(5-Phospho-D-ribosyl)anthranilate => 1-(2-Carboxyphenylamino)-1-deoxy-D-ribulose 5-phosphate  (cytosol)
   Genes: k141_15_7 or k141_15_8 or k141_42_132

11. Indole-3-glycerol-phosphate synthase (IGPS), EC 4.1.1.48
   1-(2-Carboxyphenylamino)-1-deoxy-D-ribulose 5-phosphate + H+ => C'-(3-Indolyl)-glycerol 3-phosphate + CO2 + H2O  (cytosol)
   Genes: k141_15_5 or k141_15_7

12. Tryptophan synthase (indoleglycerol phosphate) (TRPS1), EC 4.2.1.20
   C'-(3-Indolyl)-glycerol 3-phosphate + L-Serine => Glyceraldehyde 3-phosphate + H2O + L-Tryptophan  (cytosol)
   Genes: k141_15_3 or k141_15_9 or (k141_127_4 and k141_15_9) or (k141_15_3 and k141_15_9) or (k141_127_4 and k141_15_3 and k141_15_9)

13. Tryptophanase (L-tryptophan) (TRPAS2), EC 4.1.99.1
   H2O + L-Tryptophan <=> Indole + Ammonium + Pyruvate  (cytosol)
   Genes: k141_42_17

14. Tryptophan synthase (indole) (TRPS2), EC 4.2.1.122, 4.2.1.20
   Indole + L-Serine => H2O + L-Tryptophan  (cytosol)
   Genes: k141_127_4 or k141_15_3 or (k141_15_3 and k141_15_9)

15. Tryptophan synthase (indoleglycerol phosphate) (TRPS3), EC 4.1.2.8, 4.2.1.20
   C'-(3-Indolyl)-glycerol 3-phosphate => Glyceraldehyde 3-phosphate + Indole  (cytosol)
   Genes: k141_15_3 or k141_15_9 or (k141_15_3 and k141_15_9)

16. Phenylalanine transaminase (PHETA1), EC 2.6.1.1, 2.6.1.5, 2.6.1.57, 2.6.1.9
   2-Oxoglutarate + L-Phenylalanine <=> L-Glutamate + Phenylpyruvate  (cytosol)
   Genes: k141_109_32 or k141_118_73 or k141_119_62 or k141_125_39 or k141_42_33 or k141_45_11 or k141_46_101 or k141_65_11

17. Tyrosine transaminase (TYRTA), EC 2.6.1.1, 2.6.1.5, 2.6.1.57, 2.6.1.9
   2-Oxoglutarate + L-Tyrosine <=> 3-(4-Hydroxyphenyl)pyruvate + L-Glutamate  (cytosol)
   Genes: k141_109_32 or k141_118_73 or k141_119_62 or k141_125_39 or k141_42_33 or k141_45_11 or k141_46_101 or k141_65_11

18. Tyrosine transaminase  irreversible (TYRTAi), EC 2.6.1.1, 2.6.1.5, 2.6.1.57, 2.6.1.9
   3-(4-Hydroxyphenyl)pyruvate + L-Glutamate => 2-Oxoglutarate + L-Tyrosine  (cytosol)
   Genes: k141_119_62 or k141_45_11

19. Chorismate mutase (CHORM), EC 5.4.99.5
   Chorismate => Prephenate  (cytosol)
   Genes: k141_46_100 or k141_46_102 or k141_46_99

20. Prephenate dehydrogenase (PPND), EC 1.3.1.12
   NAD+ + Prephenate => 3-(4-Hydroxyphenyl)pyruvate + CO2 + NADH  (cytosol)
   Genes: k141_46_99

21. Prephenate dehydratase (PPNDH), EC 4.2.1.51, 4.2.1.91
   H+ + Prephenate => CO2 + H2O + Phenylpyruvate  (cytosol)
   Genes: k141_46_102

Genes: k141_15_4, k141_15_5, k141_15_6, k141_46_100, k141_46_102, k141_46_99, k141_99_250, k141_104_53, k141_20_168, k141_117_19, k141_37_16, k141_15_7, k141_109_32, k141_118_73, k141_119_62, k141_125_39, k141_42_33, k141_45_11, k141_46_101, k141_65_11, k141_15_8, k141_42_132, k141_18_20, k141_125_21, k141_42_17, k141_15_3, k141_15_9, k141_127_4